Cyanoamino acid metabolism in Buchnera aphidicola str. Ak (Acyrthosiphon kondoi)
Subsystem of Path2Models BMID000000140633, a genome-scale metabolic model of Buchnera aphidicola str. Ak (Acyrthosiphon kondoi). It holds 3 reactions and 3 genes.
The model assigns no subsystems; reactions are grouped by the KEGG pathway of their KEGG reaction, so a group may be only a fragment of its pathway. Arrows are two-way because the pipeline did not curate directions.

- (6R)-5,10-methylenetetrahydrofolate + H2O + glycine <-> L-serine + (6S)-5,6,7,8-tetrahydrofolate in the intracellular. 5,10-Methylenetetrahydrofolate:glycine hydroxymethyltransferase (EC 2.1.2.1), encoded by BAKON_291 or MetaCyc_BU289_MONOMER.
- NH4(+) + L-aspartate(1-) <-> L-asparagine zwitterion + H2O in the intracellular. L-Asparagine amidohydrolase (EC 3.5.1.1, 3.5.1.38, 3.5.5.4), encoded by BAKON_550.
- H(+) + diphosphate(3-) + AMP + L-asparagine zwitterion <-> NH4(+) + ATP + L-aspartate(1-) in the intracellular. L-aspartate:ammonia ligase (AMP-forming) (EC 6.3.1.1, 6.3.5.4), encoded by BAKON_550.